C_scindens_ATCC35704 (cumbof/muODE): D-arabinose degradation I
Organism: an organism or community that the file does not name
7 reactions and 12 genes.

1. glycolaldehyde:NAD+ oxidoreductase (rxn00979_c0), EC 1.2.1.21
   H2O + NAD + Glycolaldehyde <=> 2 H+ + NADH + Glycolate  (cytosol)
   Genes: CP036170_1_2215

2. D-arabinose aldose-ketose-isomerase (rxn01152_c0), EC 5.3.1.3
   D-Arabinose <=> D-Ribulose  (cytosol)
   Genes: CP036170_1_1912

3. L-fucose aldose-ketose-isomerase (rxn02263_c0), EC 5.3.1.25
   L-Fucose <=> L-Fuculose  (cytosol)
   Genes: CP036170_1_1912

4. ATP:L-fuculose 1-phosphotransferase (rxn02319_c0), EC 2.7.1.51
   ATP + L-Fuculose => H+ + ADP + L-Fuculose1-phosphate  (cytosol)
   Genes: CP036170_1_1629 or CP036170_1_645 or CP036170_1_649 or CP036170_1_651 or CP036170_1_743 or CP036170_1_744

5. L-Fuculose-1-phosphate lactaldehyde-lyase (rxn01620_c0), EC 4.1.2.17
   L-Fuculose1-phosphate <=> Glycerone-phosphate + L-Lactaldehyde  (cytosol)
   Genes: CP036170_1_2181 or CP036170_1_648 or CP036170_1_723 or CP036170_1_742

6. (S)-lactaldehyde:NAD+ oxidoreductase (rxn01053_c0), EC 1.2.1.21
   H2O + NAD + L-Lactaldehyde => 2 H+ + NADH + L-Lactate  (cytosol)
   Genes: CP036170_1_2215

7. D-arabinose aldose-ketose-isomerase (rxn15227_c0), EC 5.3.1.3
   D-Arabinose <=> alpha-D-Ribulose  (cytosol)
   Genes: CP036170_1_1912